A KEGG organism pathway
Organism: Sporosarcina sp. P37 (Prokaryotes > Bacteria > Bacilli > Sporosarcina)
Derived from the reference map by orthology, which does not show that the pathway is active here.

[Reaction sequence 1 (genes listed for only part of it)]
1) Malonyl-[acyl-carrier protein] => Malonyl-[acp] methyl ester. Reaction R09543. No gene is listed for this step.
2) Malonyl-[acp] methyl ester => 3-Ketoglutaryl-[acp] methyl ester. Malonyl-[acp] methyl ester + Malonyl-[acyl-carrier protein] <=> 3-Ketoglutaryl-[acp] methyl ester + CO2 + Acyl-carrier protein (R10115, EC 2.3.1.179). Catalysed by 3-oxoacyl-[acyl-carrier-protein] synthase II: SporoP37_13475.
3) 3-Ketoglutaryl-[acp] methyl ester => 3-Hydroxyglutaryl-[acp] methyl ester. 3-Ketoglutaryl-[acp] methyl ester + NADPH + H+ <=> 3-Hydroxyglutaryl-[acp] methyl ester + NADP+ (R10116, EC 1.1.1.100). Catalysed by 3-oxoacyl-[acyl-carrier protein] reductase: SporoP37_03475, SporoP37_16615, SporoP37_16645, SporoP37_14915.
4) 3-Hydroxyglutaryl-[acp] methyl ester => Enoylglutaryl-[acp] methyl ester. 3-Hydroxyglutaryl-[acp] methyl ester <=> Enoylglutaryl-[acp] methyl ester + H2O (R10117, EC 4.2.1.59). Catalysed by 3-hydroxyacyl-[acyl-carrier-protein] dehydratase: SporoP37_12040.
5) Enoylglutaryl-[acp] methyl ester => Glutaryl-[acp] methyl ester. Enoylglutaryl-[acp] methyl ester + NADPH + H+ <=> Glutaryl-[acp] methyl ester + NADP+ (R10118, EC 1.3.1.10). Catalysed by enoyl-[acyl-carrier protein] reductase I: SporoP37_03945.
6) Glutaryl-[acp] methyl ester => 3-Ketopimeloyl-[acp] methyl ester. Glutaryl-[acp] methyl ester + Malonyl-[acyl-carrier protein] <=> 3-Ketopimeloyl-[acp] methyl ester + CO2 + Acyl-carrier protein (R10119, EC 2.3.1.179). Catalysed by 3-oxoacyl-[acyl-carrier-protein] synthase II: SporoP37_13475.
7) 3-Ketopimeloyl-[acp] methyl ester => 3-Hydroxypimeloyl-[acp] methyl ester. 3-Ketopimeloyl-[acp] methyl ester + NADPH + H+ <=> 3-Hydroxypimeloyl-[acp] methyl ester + NADP+ (R10120, EC 1.1.1.100). Catalysed by 3-oxoacyl-[acyl-carrier protein] reductase: SporoP37_03475, SporoP37_16615, SporoP37_16645, SporoP37_14915.
8) 3-Hydroxypimeloyl-[acp] methyl ester => Enoylpimeloyl-[acp] methyl ester. 3-Hydroxypimeloyl-[acp] methyl ester <=> Enoylpimeloyl-[acp] methyl ester + H2O (R10121, EC 4.2.1.59). Catalysed by 3-hydroxyacyl-[acyl-carrier-protein] dehydratase: SporoP37_12040.
9) Enoylpimeloyl-[acp] methyl ester => Pimeloyl-[acyl-carrier protein] methyl ester. Enoylpimeloyl-[acp] methyl ester + NADPH + H+ <=> Pimeloyl-[acyl-carrier protein] methyl ester + NADP+ (R10122, EC 1.3.1.10). Catalysed by enoyl-[acyl-carrier protein] reductase I: SporoP37_03945.
10) Pimeloyl-[acyl-carrier protein] methyl ester => Pimeloyl-[acyl-carrier protein]. Reaction R09725. No gene is listed for this step.

[Further reactions]
- Dethiobiotin => Biotin. Dethiobiotin + Sulfur donor + 2 S-Adenosyl-L-methionine + 2 e- + 2 H+ <=> Biotin + 2 L-Methionine + 2 5'-Deoxyadenosine (R01078, EC 2.8.1.6). Catalysed by biotin synthase: SporoP37_08500.
- Biotin => Biotinyl-5'-AMP. ATP + Biotin <=> Diphosphate + Biotinyl-5'-AMP (R01074, EC 6.3.4.15). Catalysed by BirA family transcriptional regulator, biotin operon repressor / biotin---[acetyl-CoA-carboxylase] ligase: SporoP37_15560.
- Biotinyl-5'-AMP => Holo-[carboxylase]. Biotinyl-5'-AMP + Apo-[carboxylase] <=> AMP + Holo-[carboxylase] (R05145, EC 6.3.4.15). Catalysed by BirA family transcriptional regulator, biotin operon repressor / biotin---[acetyl-CoA-carboxylase] ligase: SporoP37_15560.

The pathway described above: Biotin metabolism - Sporosarcina sp. P37
KEGG pathway spop00780
Class: Metabolism > Metabolism of cofactors and vitamins
